Keratan sulfate biosynthesis in Homo sapiens (part 1 of 2)
Subsystem of ecModel (SysBioChalmers/EnzymeConstrained_humanModels), a genome-scale metabolic model of Homo sapiens. It holds 216 reactions and 13 genes.

- CMP-N-acetylneuraminate + l2fn2m2masn → pmet_HMR_7335 in the Golgi apparatus. (arm), encoded by ST3GAL4 or ST3GAL3.
- 0.00047081 prot_Q11206 [extracellular] + pmet_HMR_7335 [Golgi apparatus] → CMP [Golgi apparatus] + H+ [Golgi apparatus] + keratan sulfate I biosynthesis, precursor 1 [Golgi apparatus]. (No1), encoded by ST3GAL4.
- keratan sulfate I biosynthesis, precursor 1 + UDP-N-acetylglucosamine → pmet_HMR_7336 in the Golgi apparatus. (arm), encoded by B3GNT2 or B4GAT1 or QTGAL or B3GNT4.
- 0.0015694 prot_Q9NY97 [extracellular] + pmet_HMR_7336 [Golgi apparatus] → H+ [Golgi apparatus] + keratan sulfate I biosynthesis, precursor 2 [Golgi apparatus] + UDP [Golgi apparatus]. (No1), encoded by B3GNT2.
- keratan sulfate I biosynthesis, precursor 2 + UDP-galactose → pmet_HMR_7337 in the Golgi apparatus. (arm), encoded by B4GALT1 or B4GALT2 or B4GALT5 or B4GALT3.
- 5.4616e-08 prot_P15291 [extracellular] + pmet_HMR_7337 [Golgi apparatus] → H+ [Golgi apparatus] + keratan sulfate I biosynthesis, precursor 3 [Golgi apparatus] + UDP [Golgi apparatus]. (No1), encoded by B4GALT1.
- keratan sulfate I biosynthesis, precursor 3 + UDP-N-acetylglucosamine → pmet_HMR_7338 in the Golgi apparatus. (arm), encoded by B3GNT2 or B4GAT1 or QTGAL or B3GNT4.
- 0.0015694 prot_Q9NY97 [extracellular] + pmet_HMR_7338 [Golgi apparatus] → H+ [Golgi apparatus] + keratan sulfate I biosynthesis, precursor 4 [Golgi apparatus] + UDP [Golgi apparatus]. (No1), encoded by B3GNT2.
- keratan sulfate I biosynthesis, precursor 4 [Golgi apparatus] + PAPS [Golgi apparatus] + 0.00053419 prot_Q9Y4C5 [extracellular] → H+ [Golgi apparatus] + keratan sulfate I biosynthesis, precursor 5 [Golgi apparatus] + PAP [Golgi apparatus]. (No1), encoded by CHST2.
- keratan sulfate I biosynthesis, precursor 5 + UDP-galactose → pmet_HMR_7340 in the Golgi apparatus. (arm), encoded by B4GALT1 or B4GALT2 or B4GALT5 or B4GALT3.
- 5.4616e-08 prot_P15291 [extracellular] + pmet_HMR_7340 [Golgi apparatus] → H+ [Golgi apparatus] + keratan sulfate I biosynthesis, precursor 6 [Golgi apparatus] + UDP [Golgi apparatus]. (No1), encoded by B4GALT1.
- keratan sulfate I biosynthesis, precursor 6 + UDP-N-acetylglucosamine → pmet_HMR_7341 in the Golgi apparatus. (arm), encoded by B3GNT2 or B4GAT1 or QTGAL or B3GNT4.
- 0.0015694 prot_Q9NY97 [extracellular] + pmet_HMR_7341 [Golgi apparatus] → H+ [Golgi apparatus] + keratan sulfate I biosynthesis, precursor 7 [Golgi apparatus] + UDP [Golgi apparatus]. (No1), encoded by B3GNT2.
- keratan sulfate I biosynthesis, precursor 7 [Golgi apparatus] + PAPS [Golgi apparatus] + 0.00053419 prot_Q9Y4C5 [extracellular] → H+ [Golgi apparatus] + keratan sulfate I biosynthesis, precursor 8 [Golgi apparatus] + PAP [Golgi apparatus]. (No1), encoded by CHST2.
- keratan sulfate I biosynthesis, precursor 8 + UDP-galactose → pmet_HMR_7343 in the Golgi apparatus. (arm), encoded by B4GALT1 or B4GALT2 or B4GALT5 or B4GALT3.
- 5.4616e-08 prot_P15291 [extracellular] + pmet_HMR_7343 [Golgi apparatus] → H+ [Golgi apparatus] + keratan sulfate I biosynthesis, precursor 9 [Golgi apparatus] + UDP [Golgi apparatus]. (No1), encoded by B4GALT1.
- keratan sulfate I biosynthesis, precursor 9 + UDP-N-acetylglucosamine → pmet_HMR_7344 in the Golgi apparatus. (arm), encoded by B3GNT2 or B4GAT1 or QTGAL or B3GNT4.
- 0.0015694 prot_Q9NY97 [extracellular] + pmet_HMR_7344 [Golgi apparatus] → H+ [Golgi apparatus] + keratan sulfate I biosynthesis, precursor 10 [Golgi apparatus] + UDP [Golgi apparatus]. (No1), encoded by B3GNT2.
- keratan sulfate I biosynthesis, precursor 10 [Golgi apparatus] + PAPS [Golgi apparatus] + 0.00053419 prot_Q9Y4C5 [extracellular] → H+ [Golgi apparatus] + keratan sulfate I biosynthesis, precursor 11 [Golgi apparatus] + PAP [Golgi apparatus]. (No1), encoded by CHST2.
- keratan sulfate I biosynthesis, precursor 11 + UDP-galactose → pmet_HMR_7346 in the Golgi apparatus. (arm), encoded by B4GALT1 or B4GALT2 or B4GALT5 or B4GALT3.
- 5.4616e-08 prot_P15291 [extracellular] + pmet_HMR_7346 [Golgi apparatus] → H+ [Golgi apparatus] + keratan sulfate I biosynthesis, precursor 12 [Golgi apparatus] + UDP [Golgi apparatus]. (No1), encoded by B4GALT1.
- keratan sulfate I biosynthesis, precursor 12 + UDP-N-acetylglucosamine → pmet_HMR_7347 in the Golgi apparatus. (arm), encoded by B3GNT2 or B4GAT1 or QTGAL or B3GNT4.
- 0.0015694 prot_Q9NY97 [extracellular] + pmet_HMR_7347 [Golgi apparatus] → H+ [Golgi apparatus] + keratan sulfate I biosynthesis, precursor 13 [Golgi apparatus] + UDP [Golgi apparatus]. (No1), encoded by B3GNT2.
- keratan sulfate I biosynthesis, precursor 13 [Golgi apparatus] + PAPS [Golgi apparatus] + 0.00053419 prot_Q9Y4C5 [extracellular] → H+ [Golgi apparatus] + keratan sulfate I biosynthesis, precursor 14 [Golgi apparatus] + PAP [Golgi apparatus]. (No1), encoded by CHST2.
- keratan sulfate I biosynthesis, precursor 14 + UDP-galactose → pmet_HMR_7349 in the Golgi apparatus. (arm), encoded by B4GALT1 or B4GALT2 or B4GALT5 or B4GALT3.
- 5.4616e-08 prot_P15291 [extracellular] + pmet_HMR_7349 [Golgi apparatus] → H+ [Golgi apparatus] + keratan sulfate I biosynthesis, precursor 15 [Golgi apparatus] + UDP [Golgi apparatus]. (No1), encoded by B4GALT1.
- keratan sulfate I biosynthesis, precursor 15 + UDP-N-acetylglucosamine → pmet_HMR_7350 in the Golgi apparatus. (arm), encoded by B3GNT2 or B4GAT1 or QTGAL or B3GNT4.
- 0.0015694 prot_Q9NY97 [extracellular] + pmet_HMR_7350 [Golgi apparatus] → H+ [Golgi apparatus] + keratan sulfate I biosynthesis, precursor 16 [Golgi apparatus] + UDP [Golgi apparatus]. (No1), encoded by B3GNT2.
- keratan sulfate I biosynthesis, precursor 16 [Golgi apparatus] + PAPS [Golgi apparatus] + 0.00053419 prot_Q9Y4C5 [extracellular] → H+ [Golgi apparatus] + keratan sulfate I biosynthesis, precursor 17 [Golgi apparatus] + PAP [Golgi apparatus]. (No1), encoded by CHST2.
- keratan sulfate I biosynthesis, precursor 17 + UDP-galactose → pmet_HMR_7352 in the Golgi apparatus. (arm), encoded by B4GALT1 or B4GALT2 or B4GALT5 or B4GALT3.
- 5.4616e-08 prot_P15291 [extracellular] + pmet_HMR_7352 [Golgi apparatus] → H+ [Golgi apparatus] + keratan sulfate I biosynthesis, precursor 18 [Golgi apparatus] + UDP [Golgi apparatus]. (No1), encoded by B4GALT1.
- keratan sulfate I biosynthesis, precursor 18 + UDP-N-acetylglucosamine → pmet_HMR_7353 in the Golgi apparatus. (arm), encoded by B3GNT2 or B4GAT1 or QTGAL or B3GNT4.
- 0.0015694 prot_Q9NY97 [extracellular] + pmet_HMR_7353 [Golgi apparatus] → H+ [Golgi apparatus] + keratan sulfate I biosynthesis, precursor 19 [Golgi apparatus] + UDP [Golgi apparatus]. (No1), encoded by B3GNT2.
- keratan sulfate I biosynthesis, precursor 19 [Golgi apparatus] + PAPS [Golgi apparatus] + 0.00053419 prot_Q9Y4C5 [extracellular] → H+ [Golgi apparatus] + keratan sulfate I biosynthesis, precursor 20 [Golgi apparatus] + PAP [Golgi apparatus]. (No1), encoded by CHST2.
- keratan sulfate I biosynthesis, precursor 20 + UDP-galactose → pmet_HMR_7355 in the Golgi apparatus. (arm), encoded by B4GALT1 or B4GALT2 or B4GALT5 or B4GALT3.
- 5.4616e-08 prot_P15291 [extracellular] + pmet_HMR_7355 [Golgi apparatus] → H+ [Golgi apparatus] + keratan sulfate I biosynthesis, precursor 21 [Golgi apparatus] + UDP [Golgi apparatus]. (No1), encoded by B4GALT1.
- keratan sulfate I biosynthesis, precursor 21 + UDP-N-acetylglucosamine → pmet_HMR_7356 in the Golgi apparatus. (arm), encoded by B3GNT2 or B4GAT1 or QTGAL or B3GNT4.
- 0.0015694 prot_Q9NY97 [extracellular] + pmet_HMR_7356 [Golgi apparatus] → H+ [Golgi apparatus] + keratan sulfate I biosynthesis, precursor 22 [Golgi apparatus] + UDP [Golgi apparatus]. (No1), encoded by B3GNT2.
- keratan sulfate I biosynthesis, precursor 22 [Golgi apparatus] + PAPS [Golgi apparatus] + 0.00053419 prot_Q9Y4C5 [extracellular] → H+ [Golgi apparatus] + keratan sulfate I biosynthesis, precursor 23 [Golgi apparatus] + PAP [Golgi apparatus]. (No1), encoded by CHST2.
- keratan sulfate I biosynthesis, precursor 23 + UDP-galactose → pmet_HMR_7358 in the Golgi apparatus. (arm), encoded by B4GALT1 or B4GALT2 or B4GALT5 or B4GALT3.
- 5.4616e-08 prot_P15291 [extracellular] + pmet_HMR_7358 [Golgi apparatus] → H+ [Golgi apparatus] + keratan sulfate I biosynthesis, precursor 24 [Golgi apparatus] + UDP [Golgi apparatus]. (No1), encoded by B4GALT1.
- keratan sulfate I biosynthesis, precursor 24 + UDP-N-acetylglucosamine → pmet_HMR_7359 in the Golgi apparatus. (arm), encoded by B3GNT2 or B4GAT1 or QTGAL or B3GNT4.
- 0.0015694 prot_Q9NY97 [extracellular] + pmet_HMR_7359 [Golgi apparatus] → H+ [Golgi apparatus] + keratan sulfate I biosynthesis, precursor 25 [Golgi apparatus] + UDP [Golgi apparatus]. (No1), encoded by B3GNT2.
- keratan sulfate I biosynthesis, precursor 25 [Golgi apparatus] + PAPS [Golgi apparatus] + 0.00053419 prot_Q9Y4C5 [extracellular] → H+ [Golgi apparatus] + keratan sulfate I biosynthesis, precursor 26 [Golgi apparatus] + PAP [Golgi apparatus]. (No1), encoded by CHST2.
- keratan sulfate I biosynthesis, precursor 26 + UDP-galactose → pmet_HMR_7361 in the Golgi apparatus. (arm), encoded by B4GALT1 or B4GALT2 or B4GALT5 or B4GALT3.
- 5.4616e-08 prot_P15291 [extracellular] + pmet_HMR_7361 [Golgi apparatus] → H+ [Golgi apparatus] + keratan sulfate I biosynthesis, precursor 27 [Golgi apparatus] + UDP [Golgi apparatus]. (No1), encoded by B4GALT1.
- keratan sulfate I biosynthesis, precursor 27 + UDP-N-acetylglucosamine → pmet_HMR_7362 in the Golgi apparatus. (arm), encoded by B3GNT2 or B4GAT1 or QTGAL or B3GNT4.
- 0.0015694 prot_Q9NY97 [extracellular] + pmet_HMR_7362 [Golgi apparatus] → H+ [Golgi apparatus] + keratan sulfate I biosynthesis, precursor 28 [Golgi apparatus] + UDP [Golgi apparatus]. (No1), encoded by B3GNT2.
- keratan sulfate I biosynthesis, precursor 28 [Golgi apparatus] + PAPS [Golgi apparatus] + 0.00053419 prot_Q9Y4C5 [extracellular] → H+ [Golgi apparatus] + keratan sulfate I biosynthesis, precursor 29 [Golgi apparatus] + PAP [Golgi apparatus]. (No1), encoded by CHST2.
- keratan sulfate I biosynthesis, precursor 29 + UDP-galactose → pmet_HMR_7364 in the Golgi apparatus. (arm), encoded by B4GALT1 or B4GALT2 or B4GALT5 or B4GALT3.
- 5.4616e-08 prot_P15291 [extracellular] + pmet_HMR_7364 [Golgi apparatus] → H+ [Golgi apparatus] + keratan sulfate I biosynthesis, precursor 30 [Golgi apparatus] + UDP [Golgi apparatus]. (No1), encoded by B4GALT1.
- keratan sulfate I biosynthesis, precursor 30 + UDP-N-acetylglucosamine → pmet_HMR_7365 in the Golgi apparatus. (arm), encoded by B3GNT2 or B4GAT1 or QTGAL or B3GNT4.
- 0.0015694 prot_Q9NY97 [extracellular] + pmet_HMR_7365 [Golgi apparatus] → H+ [Golgi apparatus] + keratan sulfate I biosynthesis, precursor 31 [Golgi apparatus] + UDP [Golgi apparatus]. (No1), encoded by B3GNT2.
- keratan sulfate I biosynthesis, precursor 31 [Golgi apparatus] + PAPS [Golgi apparatus] + 0.00053419 prot_Q9Y4C5 [extracellular] → H+ [Golgi apparatus] + keratan sulfate I biosynthesis, precursor 32 [Golgi apparatus] + PAP [Golgi apparatus]. (No1), encoded by CHST2.
- keratan sulfate I biosynthesis, precursor 32 + UDP-galactose → pmet_HMR_7367 in the Golgi apparatus. (arm), encoded by B4GALT1 or B4GALT2 or B4GALT5 or B4GALT3.
- 5.4616e-08 prot_P15291 [extracellular] + pmet_HMR_7367 [Golgi apparatus] → H+ [Golgi apparatus] + keratan sulfate I biosynthesis, precursor 33 [Golgi apparatus] + UDP [Golgi apparatus]. (No1), encoded by B4GALT1.
- keratan sulfate I biosynthesis, precursor 33 + UDP-N-acetylglucosamine → pmet_HMR_7368 in the Golgi apparatus. (arm), encoded by B3GNT2 or B4GAT1 or QTGAL or B3GNT4.
- 0.0015694 prot_Q9NY97 [extracellular] + pmet_HMR_7368 [Golgi apparatus] → H+ [Golgi apparatus] + keratan sulfate I biosynthesis, precursor 34 [Golgi apparatus] + UDP [Golgi apparatus]. (No1), encoded by B3GNT2.
- keratan sulfate I biosynthesis, precursor 34 [Golgi apparatus] + PAPS [Golgi apparatus] + 0.00053419 prot_Q9Y4C5 [extracellular] → H+ [Golgi apparatus] + keratan sulfate I biosynthesis, precursor 35 [Golgi apparatus] + PAP [Golgi apparatus]. (No1), encoded by CHST2.
- keratan sulfate I biosynthesis, precursor 35 + UDP-galactose → pmet_HMR_7370 in the Golgi apparatus. (arm), encoded by B4GALT1 or B4GALT2 or B4GALT5 or B4GALT3.
- 5.4616e-08 prot_P15291 [extracellular] + pmet_HMR_7370 [Golgi apparatus] → H+ [Golgi apparatus] + keratan sulfate I biosynthesis, precursor 36 [Golgi apparatus] + UDP [Golgi apparatus]. (No1), encoded by B4GALT1.
- 5.4616e-08 prot_O60909 [extracellular] + pmet_HMR_7370 [Golgi apparatus] → H+ [Golgi apparatus] + keratan sulfate I biosynthesis, precursor 36 [Golgi apparatus] + UDP [Golgi apparatus]. (No2), encoded by B4GALT2.
- 5.4616e-08 prot_O43286 [extracellular] + pmet_HMR_7370 [Golgi apparatus] → H+ [Golgi apparatus] + keratan sulfate I biosynthesis, precursor 36 [Golgi apparatus] + UDP [Golgi apparatus]. (No3), encoded by B4GALT5.
- 5.4616e-08 prot_O60512 [extracellular] + pmet_HMR_7370 [Golgi apparatus] → H+ [Golgi apparatus] + keratan sulfate I biosynthesis, precursor 36 [Golgi apparatus] + UDP [Golgi apparatus]. (No4), encoded by B4GALT3.
- 0.00029869 prot_O43505 [extracellular] + pmet_HMR_7368 [Golgi apparatus] → H+ [Golgi apparatus] + keratan sulfate I biosynthesis, precursor 34 [Golgi apparatus] + UDP [Golgi apparatus]. (No2), encoded by B4GAT1.
- 0.00029869 prot_Q67FW5 [extracellular] + pmet_HMR_7368 [Golgi apparatus] → H+ [Golgi apparatus] + keratan sulfate I biosynthesis, precursor 34 [Golgi apparatus] + UDP [Golgi apparatus]. (No3), encoded by QTGAL.
- 0.0015694 prot_Q9C0J1 [extracellular] + pmet_HMR_7368 [Golgi apparatus] → H+ [Golgi apparatus] + keratan sulfate I biosynthesis, precursor 34 [Golgi apparatus] + UDP [Golgi apparatus]. (No4), encoded by B3GNT4.
- 5.4616e-08 prot_O60909 [extracellular] + pmet_HMR_7367 [Golgi apparatus] → H+ [Golgi apparatus] + keratan sulfate I biosynthesis, precursor 33 [Golgi apparatus] + UDP [Golgi apparatus]. (No2), encoded by B4GALT2.
- 5.4616e-08 prot_O43286 [extracellular] + pmet_HMR_7367 [Golgi apparatus] → H+ [Golgi apparatus] + keratan sulfate I biosynthesis, precursor 33 [Golgi apparatus] + UDP [Golgi apparatus]. (No3), encoded by B4GALT5.
- 5.4616e-08 prot_O60512 [extracellular] + pmet_HMR_7367 [Golgi apparatus] → H+ [Golgi apparatus] + keratan sulfate I biosynthesis, precursor 33 [Golgi apparatus] + UDP [Golgi apparatus]. (No4), encoded by B4GALT3.
- 0.00029869 prot_O43505 [extracellular] + pmet_HMR_7365 [Golgi apparatus] → H+ [Golgi apparatus] + keratan sulfate I biosynthesis, precursor 31 [Golgi apparatus] + UDP [Golgi apparatus]. (No2), encoded by B4GAT1.
- 0.00029869 prot_Q67FW5 [extracellular] + pmet_HMR_7365 [Golgi apparatus] → H+ [Golgi apparatus] + keratan sulfate I biosynthesis, precursor 31 [Golgi apparatus] + UDP [Golgi apparatus]. (No3), encoded by QTGAL.
- 0.0015694 prot_Q9C0J1 [extracellular] + pmet_HMR_7365 [Golgi apparatus] → H+ [Golgi apparatus] + keratan sulfate I biosynthesis, precursor 31 [Golgi apparatus] + UDP [Golgi apparatus]. (No4), encoded by B3GNT4.
- 5.4616e-08 prot_O60909 [extracellular] + pmet_HMR_7364 [Golgi apparatus] → H+ [Golgi apparatus] + keratan sulfate I biosynthesis, precursor 30 [Golgi apparatus] + UDP [Golgi apparatus]. (No2), encoded by B4GALT2.
- 5.4616e-08 prot_O43286 [extracellular] + pmet_HMR_7364 [Golgi apparatus] → H+ [Golgi apparatus] + keratan sulfate I biosynthesis, precursor 30 [Golgi apparatus] + UDP [Golgi apparatus]. (No3), encoded by B4GALT5.
- 5.4616e-08 prot_O60512 [extracellular] + pmet_HMR_7364 [Golgi apparatus] → H+ [Golgi apparatus] + keratan sulfate I biosynthesis, precursor 30 [Golgi apparatus] + UDP [Golgi apparatus]. (No4), encoded by B4GALT3.
- 0.00029869 prot_O43505 [extracellular] + pmet_HMR_7362 [Golgi apparatus] → H+ [Golgi apparatus] + keratan sulfate I biosynthesis, precursor 28 [Golgi apparatus] + UDP [Golgi apparatus]. (No2), encoded by B4GAT1.
- 0.00029869 prot_Q67FW5 [extracellular] + pmet_HMR_7362 [Golgi apparatus] → H+ [Golgi apparatus] + keratan sulfate I biosynthesis, precursor 28 [Golgi apparatus] + UDP [Golgi apparatus]. (No3), encoded by QTGAL.
- 0.0015694 prot_Q9C0J1 [extracellular] + pmet_HMR_7362 [Golgi apparatus] → H+ [Golgi apparatus] + keratan sulfate I biosynthesis, precursor 28 [Golgi apparatus] + UDP [Golgi apparatus]. (No4), encoded by B3GNT4.
- 5.4616e-08 prot_O60909 [extracellular] + pmet_HMR_7361 [Golgi apparatus] → H+ [Golgi apparatus] + keratan sulfate I biosynthesis, precursor 27 [Golgi apparatus] + UDP [Golgi apparatus]. (No2), encoded by B4GALT2.
- 5.4616e-08 prot_O43286 [extracellular] + pmet_HMR_7361 [Golgi apparatus] → H+ [Golgi apparatus] + keratan sulfate I biosynthesis, precursor 27 [Golgi apparatus] + UDP [Golgi apparatus]. (No3), encoded by B4GALT5.
- 5.4616e-08 prot_O60512 [extracellular] + pmet_HMR_7361 [Golgi apparatus] → H+ [Golgi apparatus] + keratan sulfate I biosynthesis, precursor 27 [Golgi apparatus] + UDP [Golgi apparatus]. (No4), encoded by B4GALT3.
- 0.00029869 prot_O43505 [extracellular] + pmet_HMR_7359 [Golgi apparatus] → H+ [Golgi apparatus] + keratan sulfate I biosynthesis, precursor 25 [Golgi apparatus] + UDP [Golgi apparatus]. (No2), encoded by B4GAT1.
- 0.00029869 prot_Q67FW5 [extracellular] + pmet_HMR_7359 [Golgi apparatus] → H+ [Golgi apparatus] + keratan sulfate I biosynthesis, precursor 25 [Golgi apparatus] + UDP [Golgi apparatus]. (No3), encoded by QTGAL.
- 0.0015694 prot_Q9C0J1 [extracellular] + pmet_HMR_7359 [Golgi apparatus] → H+ [Golgi apparatus] + keratan sulfate I biosynthesis, precursor 25 [Golgi apparatus] + UDP [Golgi apparatus]. (No4), encoded by B3GNT4.
- 5.4616e-08 prot_O60909 [extracellular] + pmet_HMR_7358 [Golgi apparatus] → H+ [Golgi apparatus] + keratan sulfate I biosynthesis, precursor 24 [Golgi apparatus] + UDP [Golgi apparatus]. (No2), encoded by B4GALT2.
- 5.4616e-08 prot_O43286 [extracellular] + pmet_HMR_7358 [Golgi apparatus] → H+ [Golgi apparatus] + keratan sulfate I biosynthesis, precursor 24 [Golgi apparatus] + UDP [Golgi apparatus]. (No3), encoded by B4GALT5.
- 5.4616e-08 prot_O60512 [extracellular] + pmet_HMR_7358 [Golgi apparatus] → H+ [Golgi apparatus] + keratan sulfate I biosynthesis, precursor 24 [Golgi apparatus] + UDP [Golgi apparatus]. (No4), encoded by B4GALT3.
- 0.00029869 prot_O43505 [extracellular] + pmet_HMR_7356 [Golgi apparatus] → H+ [Golgi apparatus] + keratan sulfate I biosynthesis, precursor 22 [Golgi apparatus] + UDP [Golgi apparatus]. (No2), encoded by B4GAT1.
- 0.00029869 prot_Q67FW5 [extracellular] + pmet_HMR_7356 [Golgi apparatus] → H+ [Golgi apparatus] + keratan sulfate I biosynthesis, precursor 22 [Golgi apparatus] + UDP [Golgi apparatus]. (No3), encoded by QTGAL.
- 0.0015694 prot_Q9C0J1 [extracellular] + pmet_HMR_7356 [Golgi apparatus] → H+ [Golgi apparatus] + keratan sulfate I biosynthesis, precursor 22 [Golgi apparatus] + UDP [Golgi apparatus]. (No4), encoded by B3GNT4.
- 5.4616e-08 prot_O60909 [extracellular] + pmet_HMR_7355 [Golgi apparatus] → H+ [Golgi apparatus] + keratan sulfate I biosynthesis, precursor 21 [Golgi apparatus] + UDP [Golgi apparatus]. (No2), encoded by B4GALT2.
- 5.4616e-08 prot_O43286 [extracellular] + pmet_HMR_7355 [Golgi apparatus] → H+ [Golgi apparatus] + keratan sulfate I biosynthesis, precursor 21 [Golgi apparatus] + UDP [Golgi apparatus]. (No3), encoded by B4GALT5.
- 5.4616e-08 prot_O60512 [extracellular] + pmet_HMR_7355 [Golgi apparatus] → H+ [Golgi apparatus] + keratan sulfate I biosynthesis, precursor 21 [Golgi apparatus] + UDP [Golgi apparatus]. (No4), encoded by B4GALT3.
- 0.00029869 prot_O43505 [extracellular] + pmet_HMR_7353 [Golgi apparatus] → H+ [Golgi apparatus] + keratan sulfate I biosynthesis, precursor 19 [Golgi apparatus] + UDP [Golgi apparatus]. (No2), encoded by B4GAT1.
- 0.00029869 prot_Q67FW5 [extracellular] + pmet_HMR_7353 [Golgi apparatus] → H+ [Golgi apparatus] + keratan sulfate I biosynthesis, precursor 19 [Golgi apparatus] + UDP [Golgi apparatus]. (No3), encoded by QTGAL.
- 0.0015694 prot_Q9C0J1 [extracellular] + pmet_HMR_7353 [Golgi apparatus] → H+ [Golgi apparatus] + keratan sulfate I biosynthesis, precursor 19 [Golgi apparatus] + UDP [Golgi apparatus]. (No4), encoded by B3GNT4.
- 5.4616e-08 prot_O60909 [extracellular] + pmet_HMR_7352 [Golgi apparatus] → H+ [Golgi apparatus] + keratan sulfate I biosynthesis, precursor 18 [Golgi apparatus] + UDP [Golgi apparatus]. (No2), encoded by B4GALT2.
- 5.4616e-08 prot_O43286 [extracellular] + pmet_HMR_7352 [Golgi apparatus] → H+ [Golgi apparatus] + keratan sulfate I biosynthesis, precursor 18 [Golgi apparatus] + UDP [Golgi apparatus]. (No3), encoded by B4GALT5.
- 5.4616e-08 prot_O60512 [extracellular] + pmet_HMR_7352 [Golgi apparatus] → H+ [Golgi apparatus] + keratan sulfate I biosynthesis, precursor 18 [Golgi apparatus] + UDP [Golgi apparatus]. (No4), encoded by B4GALT3.
- 0.00029869 prot_O43505 [extracellular] + pmet_HMR_7350 [Golgi apparatus] → H+ [Golgi apparatus] + keratan sulfate I biosynthesis, precursor 16 [Golgi apparatus] + UDP [Golgi apparatus]. (No2), encoded by B4GAT1.
- 0.00029869 prot_Q67FW5 [extracellular] + pmet_HMR_7350 [Golgi apparatus] → H+ [Golgi apparatus] + keratan sulfate I biosynthesis, precursor 16 [Golgi apparatus] + UDP [Golgi apparatus]. (No3), encoded by QTGAL.
- 0.0015694 prot_Q9C0J1 [extracellular] + pmet_HMR_7350 [Golgi apparatus] → H+ [Golgi apparatus] + keratan sulfate I biosynthesis, precursor 16 [Golgi apparatus] + UDP [Golgi apparatus]. (No4), encoded by B3GNT4.
- 5.4616e-08 prot_O60909 [extracellular] + pmet_HMR_7349 [Golgi apparatus] → H+ [Golgi apparatus] + keratan sulfate I biosynthesis, precursor 15 [Golgi apparatus] + UDP [Golgi apparatus]. (No2), encoded by B4GALT2.
- 5.4616e-08 prot_O43286 [extracellular] + pmet_HMR_7349 [Golgi apparatus] → H+ [Golgi apparatus] + keratan sulfate I biosynthesis, precursor 15 [Golgi apparatus] + UDP [Golgi apparatus]. (No3), encoded by B4GALT5.
- 5.4616e-08 prot_O60512 [extracellular] + pmet_HMR_7349 [Golgi apparatus] → H+ [Golgi apparatus] + keratan sulfate I biosynthesis, precursor 15 [Golgi apparatus] + UDP [Golgi apparatus]. (No4), encoded by B4GALT3.
- 0.00029869 prot_O43505 [extracellular] + pmet_HMR_7347 [Golgi apparatus] → H+ [Golgi apparatus] + keratan sulfate I biosynthesis, precursor 13 [Golgi apparatus] + UDP [Golgi apparatus]. (No2), encoded by B4GAT1.
- 0.00029869 prot_Q67FW5 [extracellular] + pmet_HMR_7347 [Golgi apparatus] → H+ [Golgi apparatus] + keratan sulfate I biosynthesis, precursor 13 [Golgi apparatus] + UDP [Golgi apparatus]. (No3), encoded by QTGAL.
- 0.0015694 prot_Q9C0J1 [extracellular] + pmet_HMR_7347 [Golgi apparatus] → H+ [Golgi apparatus] + keratan sulfate I biosynthesis, precursor 13 [Golgi apparatus] + UDP [Golgi apparatus]. (No4), encoded by B3GNT4.
- 5.4616e-08 prot_O60909 [extracellular] + pmet_HMR_7346 [Golgi apparatus] → H+ [Golgi apparatus] + keratan sulfate I biosynthesis, precursor 12 [Golgi apparatus] + UDP [Golgi apparatus]. (No2), encoded by B4GALT2.